One subsystem of Bacillus_sp._bc15 (ranjanpornl/smetana_tests), a genome-scale metabolic model of Bacillus sp. bc15: 15 reactions and 9 genes.
The model file names no subsystems; reactions are grouped by the subsystem or pathway that their identifiers have in BiGG, VMH, KEGG or MetaCyc, so a group may be only a fragment of its pathway.

- H2O + Salicin 6-phosphate ⇌ 2-(Hydroxymethyl)phenol + D-Glucose 6-phosphate in the cytosol. 6-phospho-beta-glucosidase (EC 3.2.1.86), no gene assigned. MetaNetX MNXR95104.
- D-Glucose 6-phosphate ⇌ D-Fructose 6-phosphate in the cytosol. Glucose-6-phosphate isomerase (EC 5.3.1.9), encoded by BUA87_RS21885. MetaNetX MNXR102535.
- D-Fructose 6-phosphate ⇌ Dihydroxyacetone + Glyceraldehyde 3-phosphate in the cytosol. Fructose 6-phosphate aldolase (EC 4.1.2), no gene assigned. Rhea 28002, 28003; MetaNetX MNXR99075.
- D-Fructose 1,6-bisphosphate ⇌ Dihydroxyacetone phosphate + Glyceraldehyde 3-phosphate in the cytosol. Fructose-bisphosphate aldolase (EC 4.1.2.13), encoded by BUA87_RS14715. Rhea 14729, 14730; KEGG R01068; MetaNetX MNXR99459.
- Dihydroxyacetone phosphate ⇌ Glyceraldehyde 3-phosphate in the cytosol. Triose-phosphate isomerase (EC 5.3.1.1), encoded by BUA87_RS22950. Rhea 18585, 18586; KEGG R01015; MetaNetX MNXR104918.
- Glyceraldehyde 3-phosphate + NAD+ + Phosphate ⇌ 3-Phospho-D-glyceroyl phosphate + H+ + NADH in the cytosol. Glyceraldehyde-3-phosphate dehydrogenase (EC 1.2.1.12, 1.2.1.59), encoded by BUA87_RS22960. Rhea 10300, 10301; KEGG R01061; MetaNetX MNXR100040.
- 3-Phospho-D-glycerate + ATP ⇌ 3-Phospho-D-glyceroyl phosphate + ADP in the cytosol. Phosphoglycerate kinase (EC 2.7.2.3), encoded by BUA87_RS22955. Rhea 14801, 14802; KEGG R01512; MetaNetX MNXR102538.
- Beta D glucose 6 phosphate ⇌ D-Fructose 6-phosphate in the cytosol. Glucose 6 phosphate isomerase (EC 5.3.1.9), no gene assigned. KEGG R03321; MetaNetX MNXR99910.
- ATP + D-Fructose 6-phosphate → ADP + D-Fructose 1,6-bisphosphate + H+ in the cytosol. Phosphofructokinase (EC 2.7.1.11), encoded by BUA87_RS18110. Rhea 16109, 16110; MetaNetX MNXR102507.
- D-Fructose 1,6-bisphosphate + H+ + Phosphate → D-Fructose 6-phosphate + Diphosphate in the cytosol. Phosphofructokinase (ppi-dependent (EC 2.7.1.90), no gene assigned. Rhea 13613, 13614; MetaNetX MNXR102512.
- Alpha-D-glucose 6 phosphate ⇌ D-Fructose 6-phosphate in the cytosol. Glucose-6-phosphateisomerase,glycosome, no gene assigned.
- Ethanol + NADP+ ⇌ Acetaldehyde + H+ + NADPH in the cytosol. Alcohol dehydrogenase (ethanol, NADP) (EC 1.1.1.1, 1.1.1.184, 1.1.1.2, 1.1.1.21, 1.1.1.71), no gene assigned. KEGG R00746; MetaNetX MNXR95726.
- Alpha D-glucose ⇌ D-Glucose in the cytosol. GalMr_2, encoded by BUA87_RS25940.
- L-Lactate + NAD+ ⇌ H+ + NADH + Pyruvate in the cytosol. L-lactate dehydrogenase (EC 1.1.1.27), encoded by BUA87_RS22400 or BUA87_RS25025. Rhea 23444, 23445; KEGG R00703; MetaNetX MNXR101040.
- D-Glucose 1-phosphate ⇌ Alpha-D-glucose 6 phosphate in the cytosol. Phosphoglucomutase (EC 5.4.2.2, 5.4.2.5), no gene assigned. Rhea 23536, 23537; KEGG R00959; MetaNetX MNXR102528.

Genes: BUA87_RS14715, BUA87_RS22960, BUA87_RS25940, BUA87_RS22400, BUA87_RS25025, BUA87_RS18110, BUA87_RS21885, BUA87_RS22955, BUA87_RS22950

Subsystem: Glycolysis / Gluconeogenesis